One subsystem of metaCyc (sthiele/pyasp), a genome-scale metabolic model of an organism or community that the file does not name: 7 reactions.
The model file names no subsystems; reactions are grouped by the subsystem or pathway that their identifiers have in BiGG, VMH, KEGG or MetaCyc, so a group may be only a fragment of its pathway.

1. pseudotropine:NADP+ 3-oxidoreductase
   NADP+: C21H25N7O17P3 + tropine: C8H16NO ⇌ NADPH: C21H26N7O17P3 + tropinone: C8H14NO + H+: H  (CCO-CYTOSOL)

2. RXN-8254
   tropine: C8H16NO + phenyllactatyl-CoA: C30H46N7O18P3S ⇌ 5 H+: H + littorine: C17H25NO3 + coenzyme A: C21H32N7O16P3S  (CCO-CYTOSOL)

3. rxn12081
   littorine: C17H25NO3 ⇌ H+: H + L-hyoscyamine: C17H24NO3  (CCO-CYTOSOL)

4. L-Hyoscyamine,2-oxoglytarate:oxygen oxidoreductase
   oxygen: O2 + 2-oxoglutarate: C5H4O5 + L-hyoscyamine: C17H24NO3 ⇌ CO2: CO2 + succinate: C4H4O4 + (6S)-hydroxyhyoscyamine: C17H24NO4  (CCO-CYTOSOL)

5. rxn11675
   N-methyl-delta1-pyrrolinium cation: C5H10N + CO2: CO2 ⇌ hygrine: C8H16NO  (CCO-CYTOSOL)

6. RXN-8251
   hygrine: C8H16NO ⇌ unknown:  (CCO-CYTOSOL)

7. RXN-8253
   unknown: ⇌ tropinone: C8H14NO  (CCO-CYTOSOL)

Subsystem: hyoscyamine and scopolamine biosynthesis